Transport, Outer Membrane in an organism or community that the file does not name
Subsystem of iGC535_FructoseHigh (cristalzucsd/Nitrosomonaseuropaea), a genome-scale metabolic model of an organism or community that the file does not name. It holds 4 reactions and 2 genes.
The model file names no subsystems; reactions are grouped by the subsystem or pathway that their identifiers have in BiGG, VMH, KEGG or MetaCyc, so a group may be only a fragment of its pathway.

1. Bicarbonate transport via diffusion (extracellular to periplasm)
   Bicarbonate [extracellular space] ⇌ Bicarbonate [periplasm]

2. Methane Transport(extracellular via diffusion)
   Methane [extracellular space] ⇌ Methane [periplasm]

3. Toluene outer membrane porin transport
   Toluene [extracellular space] ⇌ Toluene [periplasm]
   Genes: ALW85_RS13290 or ALW85_RS05345

4. Benzaldehyde transport via diffusion (Extra-organism to periplasm)
   Benzaldehyde [periplasm] ⇌ Benzaldehyde [extracellular space]
   Genes: ALW85_RS13290 or ALW85_RS05345